Pathway: Glycolysis / Gluconeogenesis - Paenarthrobacter sp. R1
KEGG pathway phrz00010
Organism: Paenarthrobacter sp. R1 (Prokaryotes > Bacteria > Actinomycetota > Paenarthrobacter)
Genes are placed on KEGG's reference pathway by orthology. The organism may not use every step.
Only part of this genome's gene assignments is listed here.
Class: Metabolism > Carbohydrate metabolism

Glycolysis (Embden-Meyerhof pathway), glucose => pyruvate (module M00001, complete in this genome):
1) alpha-D-Glucose => alpha-D-Glucose 6-phosphate. ATP + alpha-D-Glucose <=> ADP + alpha-D-Glucose 6-phosphate (R01786, EC 2.7.1.2). Catalysed by glucokinase: QN084_15220, QN084_18585, QN084_19620, QN084_20445. Alternatively: Polyphosphate + alpha-D-Glucose <=> Polyphosphate + alpha-D-Glucose 6-phosphate (R02189, EC 2.7.1.63). Catalysed by polyphosphate glucokinase: QN084_19810.
2) alpha-D-Glucose 6-phosphate <=> D-Fructose 6-phosphate (R13199, EC 5.3.1.9). Catalysed by glucose-6-phosphate isomerase: QN084_21900.
3) D-Fructose 6-phosphate => D-Fructose 1,6-bisphosphate. ATP + D-Fructose 6-phosphate <=> ADP + D-Fructose 1,6-bisphosphate (R00756, EC 2.7.1.11). Catalysed by 6-phosphofructokinase 2: QN084_20425; ATP-dependent phosphofructokinase / diphosphate-dependent phosphofructokinase: QN084_04770, QN084_20990, QN084_22940.
4) D-Fructose 1,6-bisphosphate <=> Glycerone phosphate + D-Glyceraldehyde 3-phosphate (R01068, EC 4.1.2.13). Catalysed by fructose-bisphosphate aldolase, class II: fbaA (QN084_14225), QN084_18595.
5) Glycerone phosphate <=> D-Glyceraldehyde 3-phosphate. D-Glyceraldehyde 3-phosphate <=> Glycerone phosphate (R01015, EC 5.3.1.1). Catalysed by triosephosphate isomerase (TIM): tpiA (QN084_21870).
6) D-Glyceraldehyde 3-phosphate <=> 3-Phospho-D-glyceroyl phosphate. D-Glyceraldehyde 3-phosphate + Orthophosphate + NAD+ <=> 3-Phospho-D-glyceroyl phosphate + NADH + H+ (R01061, EC 1.2.1.12, 1.2.1.59). Catalysed by glyceraldehyde 3-phosphate dehydrogenase (phosphorylating): QN084_00775, gap (QN084_21860); glyceraldehyde-3-phosphate dehydrogenase (NAD(P)+) (phosphorylating): QN084_00985. Alternatively: D-Glyceraldehyde 3-phosphate + Orthophosphate + NADP+ <=> 3-Phospho-D-glyceroyl phosphate + NADPH + H+ (R01063, EC 1.2.1.59). Catalysed by glyceraldehyde-3-phosphate dehydrogenase (NAD(P)+) (phosphorylating): QN084_00985.
7) 3-Phospho-D-glyceroyl phosphate <=> 3-Phospho-D-glycerate. ATP + 3-Phospho-D-glycerate <=> ADP + 3-Phospho-D-glyceroyl phosphate (R01512, EC 2.7.2.3). Catalysed by phosphoglycerate kinase: QN084_21865.
8) 3-Phospho-D-glycerate <=> 2-Phospho-D-glycerate. 2-Phospho-D-glycerate <=> 3-Phospho-D-glycerate (R01518, EC 5.4.2.11). Catalysed by 2,3-bisphosphoglycerate-dependent phosphoglycerate mutase: QN084_01365, QN084_10120, QN084_12725, QN084_15950.
9) 2-Phospho-D-glycerate <=> Phosphoenolpyruvate. 2-Phospho-D-glycerate <=> Phosphoenolpyruvate + H2O (R00658, EC 4.2.1.11). Catalysed by enolase 1/2/3: eno (QN084_01360), eno (QN084_12730), eno (QN084_17725).
10) Phosphoenolpyruvate => Pyruvate. ATP + Pyruvate <=> ADP + Phosphoenolpyruvate (R00200, EC 2.7.1.40). Catalysed by pyruvate kinase: pyk (QN084_20345).

Gluconeogenesis, oxaloacetate => fructose-6P (module M00003, complete in this genome):
1) Oxaloacetate => Phosphoenolpyruvate. GTP + Oxaloacetate <=> GDP + Phosphoenolpyruvate + CO2 (R00431, EC 4.1.1.32). Catalysed by phosphoenolpyruvate carboxykinase (GTP): QN084_15260. Alternatively: ITP + Oxaloacetate <=> IDP + Phosphoenolpyruvate + CO2 (R00726, EC 4.1.1.32). Catalysed by phosphoenolpyruvate carboxykinase (GTP): QN084_15260.
2) Phosphoenolpyruvate <=> 2-Phospho-D-glycerate. Reaction R00658 (eno), as in step 9 of module M00001.
3) 2-Phospho-D-glycerate <=> 3-Phospho-D-glycerate. Reaction R01518 (QN084_01365, QN084_10120, QN084_12725, QN084_15950), as in step 8 of module M00001.
4) 3-Phospho-D-glycerate <=> 3-Phospho-D-glyceroyl phosphate. Reaction R01512 (QN084_21865), as in step 7 of module M00001.
5) 3-Phospho-D-glyceroyl phosphate <=> D-Glyceraldehyde 3-phosphate. Reaction R01061 (QN084_00775, gap, QN084_00985), as in step 6 of module M00001. Alternatively: Reaction R01063 (QN084_00985), as in step 6 of module M00001.
6) D-Glyceraldehyde 3-phosphate <=> Glycerone phosphate. Reaction R01015 (tpiA), as in step 5 of module M00001.
7) Glycerone phosphate + D-Glyceraldehyde 3-phosphate <=> D-Fructose 1,6-bisphosphate. Reaction R01068 (fbaA, QN084_18595), as in step 4 of module M00001.
8) D-Fructose 1,6-bisphosphate => D-Fructose 6-phosphate. D-Fructose 1,6-bisphosphate + H2O <=> D-Fructose 6-phosphate + Orthophosphate (R00762, EC 3.1.3.11). Catalysed by fructose-1,6-bisphosphatase II: glpX (QN084_17905).

Pyruvate oxidation, pyruvate => acetyl-CoA (module M00307, complete in this genome):
1) Pyruvate + Thiamin diphosphate => 2-(alpha-Hydroxyethyl)thiamine diphosphate. Pyruvate + Thiamin diphosphate <=> 2-(alpha-Hydroxyethyl)thiamine diphosphate + CO2 (R00014, EC 1.2.4.1). Catalysed by pyruvate dehydrogenase E1 component: aceE (QN084_00880), aceE (QN084_06835), QN084_20505, QN084_21275.
2) 2-(alpha-Hydroxyethyl)thiamine diphosphate + Enzyme N6-(lipoyl)lysine <=> [Dihydrolipoyllysine-residue acetyltransferase] S-acetyldihydrolipoyllysine + Thiamin diphosphate (R03270, EC 1.2.4.1). Catalysed by pyruvate dehydrogenase E1 component: aceE, QN084_20505, QN084_21275.
3) [Dihydrolipoyllysine-residue acetyltransferase] S-acetyldihydrolipoyllysine <=> Acetyl-CoA + Enzyme N6-(dihydrolipoyl)lysine. Acetyl-CoA + Enzyme N6-(dihydrolipoyl)lysine <=> CoA + [Dihydrolipoyllysine-residue acetyltransferase] S-acetyldihydrolipoyllysine (R02569, EC 2.3.1.12). Catalysed by pyruvate dehydrogenase E2 component (dihydrolipoyllysine-residue acetyltransferase): sucB (QN084_19900), QN084_23770.
Alternative to steps 1-3: Pyruvate => Acetyl-CoA. Pyruvate + CoA + NAD+ <=> Acetyl-CoA + CO2 + NADH + H+ (R00209, EC 1.2.1.104). Catalysed by pyruvate dehydrogenase E1 component: aceE, QN084_20505, QN084_21275; dihydrolipoyl dehydrogenase: lpdA (QN084_19905), lpdA (QN084_23200); pyruvate dehydrogenase E2 component (dihydrolipoyllysine-residue acetyltransferase): sucB, QN084_23770.
4) Enzyme N6-(dihydrolipoyl)lysine <=> Enzyme N6-(lipoyl)lysine. Enzyme N6-(dihydrolipoyl)lysine + NAD+ <=> Enzyme N6-(lipoyl)lysine + NADH + H+ (R07618, EC 1.8.1.4). Catalysed by dihydrolipoyl dehydrogenase: lpdA.

Further reactions:
alpha-D-Glucose <=> beta-D-Glucose (R01602, EC 5.1.3.3). Catalysed by aldose 1-epimerase: QN084_08285, QN084_17815, QN084_22950.
beta-D-Glucose => beta-D-Glucose 6-phosphate. ATP + beta-D-Glucose <=> ADP + beta-D-Glucose 6-phosphate (R01600, EC 2.7.1.2). Catalysed by glucokinase: QN084_15220, QN084_18585, QN084_19620, QN084_20445.
beta-D-Glucose => beta-D-Glucose 6-phosphate. Polyphosphate + beta-D-Glucose <=> Polyphosphate + beta-D-Glucose 6-phosphate (R02187, EC 2.7.1.63). Catalysed by polyphosphate glucokinase: QN084_19810.
alpha-D-Glucose 6-phosphate <=> beta-D-Glucose 6-phosphate (R02739, EC 5.3.1.9). Catalysed by glucose-6-phosphate isomerase: QN084_21900.
alpha-D-Glucose 6-phosphate <=> beta-D-Fructose 6-phosphate (R02740, EC 5.3.1.9). Catalysed by glucose-6-phosphate isomerase: QN084_21900.
D-Fructose 6-phosphate <=> D-Fructose 1,6-bisphosphate. Diphosphate + D-Fructose 6-phosphate <=> Orthophosphate + D-Fructose 1,6-bisphosphate (R00764, EC 2.7.1.90). Catalysed by ATP-dependent phosphofructokinase / diphosphate-dependent phosphofructokinase: QN084_04770, QN084_20990, QN084_22940.
Pyruvate <=> Phosphoenolpyruvate. ATP + Pyruvate + H2O <=> AMP + Phosphoenolpyruvate + Orthophosphate (R00199, EC 2.7.9.2). Catalysed by pyruvate, water dikinase: ppsA (QN084_20980), ppsA (QN084_21520).
Acetate => Acetyl-CoA. ATP + Acetate + CoA <=> AMP + Diphosphate + Acetyl-CoA (R00235, EC 6.2.1.1). Catalysed by acetyl-CoA synthetase: acs (QN084_06530), QN084_14095.
Ethanol <=> Acetaldehyde. Ethanol + NADP+ <=> Acetaldehyde + NADPH + H+ (R00746, EC 1.1.1.2). Catalysed by alcohol dehydrogenase (NADP+): QN084_02990, QN084_21640.
Ethanol <=> Acetaldehyde. Ethanol + NAD+ <=> Acetaldehyde + NADH + H+ (R00754, EC 1.1.1.1). Catalysed by alcohol dehydrogenase, propanol-preferring: QN084_07885, QN084_21010.
D-Glucose 1-phosphate <=> alpha-D-Glucose 6-phosphate (R00959, EC 5.4.2.2). Catalysed by phosphoglucomutase: pgm (QN084_11175).
Salicin 6-phosphate => beta-D-Glucose 6-phosphate. Salicin 6-phosphate + H2O <=> Salicyl alcohol + beta-D-Glucose 6-phosphate (R05134, EC 3.2.1.86). Catalysed by 6-phospho-beta-glucosidase: QN084_04315.
Arbutin 6-phosphate => beta-D-Glucose 6-phosphate. Arbutin 6-phosphate + H2O <=> Hydroquinone + beta-D-Glucose 6-phosphate (R05133, EC 3.2.1.86). Catalysed by 6-phospho-beta-glucosidase: QN084_04315.

Modules complete in this genome:
Glycolysis, core module involving three-carbon compounds (M00002)
Gluconeogenesis, oxaloacetate => fructose-6P (M00003)
Glycolysis (Embden-Meyerhof pathway), glucose => pyruvate (M00001)
Pyruvate oxidation, pyruvate => acetyl-CoA (M00307)
